# Glyoxylate and dicarboxylate metabolism - Burkholderia glumae LMG 2196 = ATCC 33617
KEGG pathway bgu00630
Organism: Burkholderia glumae LMG 2196 = ATCC 33617 (Prokaryotes > Bacteria > Betaproteobacteria > Burkholderia)
Projected from a reference pathway through KEGG orthologs, so not all of it need apply to this organism.
Class: Metabolism > Carbohydrate metabolism

## Glyoxylate cycle (module M00012, complete in this genome)
Step 1: Acetyl-CoA + Oxaloacetate <=> Citrate. Citrate + CoA <=> Acetyl-CoA + H2O + Oxaloacetate (R00351, EC 2.3.3.1). Catalysed by citrate synthase: gltA (KS03_5088).
Step 2: Citrate <=> cis-Aconitate. Citrate <=> cis-Aconitate + H2O (R01325, EC 4.2.1.3). Catalysed by aconitate hydratase: acnA (KS03_5099), KS03_3991; aconitate hydratase 2 / 2-methylisocitrate dehydratase: acnB (KS03_4466).
Step 3: cis-Aconitate <=> Isocitrate. Isocitrate <=> cis-Aconitate + H2O (R01900, EC 4.2.1.3). Catalysed by aconitate hydratase: acnA, KS03_3991; aconitate hydratase 2 / 2-methylisocitrate dehydratase: acnB.
Step 4: Isocitrate => Glyoxylate. Isocitrate <=> Succinate + Glyoxylate (R00479, EC 4.1.3.1). Catalysed by isocitrate/methylisocitrate lyase: aceA (KS03_2207).
Step 5: Acetyl-CoA + Glyoxylate <=> (S)-Malate. (S)-Malate + CoA <=> Acetyl-CoA + H2O + Glyoxylate (R00472, EC 2.3.3.9). Catalysed by malate synthase: glcB (KS03_5164).
Step 6: (S)-Malate <=> Oxaloacetate. (S)-Malate + NAD+ <=> Oxaloacetate + NADH + H+ (R00342, EC 1.1.1.37). Catalysed by malate dehydrogenase: mdh (KS03_5095).

## Further reactions
* Acetyl-CoA => Acetoacetyl-CoA. 2 Acetyl-CoA <=> CoA + Acetoacetyl-CoA (R00238, EC 2.3.1.9). Catalysed by acetyl-CoA C-acetyltransferase: KS03_698, KS03_2489, KS03_2339, KS03_2440.
* Acetoacetyl-CoA => (R)-3-Hydroxybutanoyl-CoA. (R)-3-Hydroxybutanoyl-CoA + NADP+ <=> Acetoacetyl-CoA + NADPH + H+ (R01977, EC 1.1.1.36). Catalysed by acetoacetyl-CoA reductase: phbB-1 (KS03_2441), phbB (KS03_3893).
* (R)-Methylmalonyl-CoA <=> Succinyl-CoA (R00833, EC 5.4.99.2). Catalysed by methylmalonyl-CoA mutase: KS03_5773.
* 2-Phosphoglycolate => Glycolate. 2-Phosphoglycolate + H2O <=> Glycolate + Orthophosphate (R01334, EC 3.1.3.18). Catalysed by phosphoglycolate phosphatase: gph (KS03_1366), KS03_4832, KS03_1876.
* Glycolate + Oxygen <=> Glyoxylate + Hydrogen peroxide (R00475, EC 1.1.3.15). Catalysed by glycolate dehydrogenase FAD-linked subunit: KS03_1548; glycolate dehydrogenase FAD-binding subunit: KS03_1547; glycolate dehydrogenase iron-sulfur subunit: KS03_1546.
* Hydrogen peroxide => Oxygen. 2 Hydrogen peroxide <=> Oxygen + 2 H2O (R00009, EC 1.11.1.6). Catalysed by catalase: KS03_926, KS03_3096, KS03_3963.
* Glycine => L-Serine. 5,10-Methylenetetrahydrofolate + Glycine + H2O <=> Tetrahydrofolate + L-Serine (R00945, EC 2.1.2.1). Catalysed by glycine hydroxymethyltransferase: KS03_1607, KS03_5596.
* Hydroxypyruvate => D-Glycerate. D-Glycerate + NAD+ <=> Hydroxypyruvate + NADH + H+ (R01388, EC 1.1.1.81). Catalysed by glyoxylate/hydroxypyruvate/2-ketogluconate reductase: ghrB (KS03_2521), KS03_1867; glyoxylate/hydroxypyruvate reductase: KS03_718, KS03_4888.
* Hydroxypyruvate => D-Glycerate. D-Glycerate + NADP+ <=> Hydroxypyruvate + NADPH + H+ (R01392, EC 1.1.1.79, 1.1.1.81). Catalysed by glyoxylate/hydroxypyruvate/2-ketogluconate reductase: ghrB, KS03_1867; glyoxylate/hydroxypyruvate reductase: KS03_718, KS03_4888.
* Glycine => Ammonia. Glycine + Tetrahydrofolate + NAD+ <=> 5,10-Methylenetetrahydrofolate + Ammonia + CO2 + NADH + H+ (R01221, EC 1.4.1.27). Catalysed by glycine cleavage system P protein (glycine dehydrogenase): gcvP (KS03_1010); dihydrolipoyl dehydrogenase: lpdA (KS03_2847), lpdA (KS03_3384), lpdA (KS03_3247); glycine cleavage system T protein (aminomethyltransferase): gcvT (KS03_1012); glycine cleavage system H protein: gcvH (KS03_1011).
* Glyoxylate => 2-Hydroxy-3-oxopropanoate. 2 Glyoxylate <=> 2-Hydroxy-3-oxopropanoate + CO2 (R00013, EC 4.1.1.47). Catalysed by tartronate-semialdehyde synthase: gcl (KS03_2359).
* Oxalate => Formate. Oxalate <=> Formate + CO2 (R00522, EC 4.1.1.2). Catalysed by oxalate decarboxylase: KS03_1724.
* Formate <=> CO2. Formate + NAD+ <=> H+ + CO2 + NADH (R00519, EC 1.17.1.9). Catalysed by formate dehydrogenase major subunit: KS03_1791, fdnG (KS03_5051), KS03_5052; formate dehydrogenase iron-sulfur subunit: KS03_1792, fdxH (KS03_5050); formate dehydrogenase subunit delta: KS03_1790; formate dehydrogenase subunit gamma: KS03_1793, KS03_5049.
* Glycolate <=> Glyoxylate. Glycolate + NADP+ <=> Glyoxylate + NADPH + H+ (R00465, EC 1.1.1.79). Catalysed by glyoxylate/hydroxypyruvate/2-ketogluconate reductase: ghrB, KS03_1867; glyoxylate/hydroxypyruvate reductase: KS03_718, KS03_4888.
* Glycolate => Glyoxylate. Glycolate + Acceptor <=> Glyoxylate + Reduced acceptor (R00476, EC 1.1.99.14). Catalysed by glycolate dehydrogenase FAD-linked subunit: KS03_1548; glycolate dehydrogenase FAD-binding subunit: KS03_1547; glycolate dehydrogenase iron-sulfur subunit: KS03_1546.
* L-Glutamate => L-Glutamine. ATP + L-Glutamate + Ammonia <=> ADP + Orthophosphate + L-Glutamine (R00253, EC 6.3.1.2). Catalysed by glutamine synthetase: glnA (KS03_3269), KS03_3281.
* Hydroxypyruvate <=> 2-Hydroxy-3-oxopropanoate (R01394, EC 5.3.1.22). Catalysed by hydroxypyruvate isomerase: hyi (KS03_2358).
* D-Glycerate <=> 2-Hydroxy-3-oxopropanoate. D-Glycerate + NAD+ <=> 2-Hydroxy-3-oxopropanoate + NADH + H+ (R01745, EC 1.1.1.60). Catalysed by 2-hydroxy-3-oxopropionate reductase: KS03_2357.
* D-Glycerate <=> 2-Hydroxy-3-oxopropanoate. D-Glycerate + NADP+ <=> 2-Hydroxy-3-oxopropanoate + NADPH + H+ (R01747, EC 1.1.1.60). Catalysed by 2-hydroxy-3-oxopropionate reductase: KS03_2357.
* D-Glycerate => 2-Phospho-D-glycerate. D-Glycerate + ATP <=> 2-Phospho-D-glycerate + ADP (R08572, EC 2.7.1.165). Catalysed by glycerate 2-kinase: KS03_2312.
* Acetate => Acetyl-CoA. ATP + Acetate + CoA <=> AMP + Diphosphate + Acetyl-CoA (R00235, EC 6.2.1.1). Catalysed by acetyl-CoA synthetase: KS03_2153, acs (KS03_3307), KS03_5290.
* 4-Hydroxy-2-oxoglutarate <=> Pyruvate + Glyoxylate (R00470, EC 4.1.3.42). Catalysed by 2-dehydro-3-deoxyphosphogluconate aldolase / (4S)-4-hydroxy-2-oxoglutarate aldolase: eda (KS03_1483).
* N-Formylderivatives => Formate. N-Formyl-L-glutamate + H2O <=> Formate + L-Glutamate (R00525, EC 3.5.1.68). Catalysed by N-formylglutamate deformylase: hutG (KS03_3284).
* N-Formylderivatives => Formate. 10-Formyltetrahydrofolate + H2O <=> Formate + Tetrahydrofolate (R00944, EC 3.5.1.10). Catalysed by formyltetrahydrofolate deformylase: purU (KS03_2577), purU (KS03_567), purU (KS03_5321).
* N-Formylderivatives => Formate. L-Formylkynurenine + H2O <=> Formate + L-Kynurenine (R01959, EC 3.5.1.9). Catalysed by arylformamidase: kynB (KS03_389).
* meso-Tartaric acid <=> 2-Hydroxy-3-oxosuccinate. meso-Tartaric acid + NAD+ <=> 2-Hydroxy-3-oxosuccinate + NADH + H+ (R02545, EC 1.1.1.93). Catalysed by tartrate dehydrogenase/decarboxylase / D-malate dehydrogenase: KS03_3626.
* (R,R)-Tartaric acid <=> 2-Hydroxy-3-oxosuccinate. (R,R)-Tartaric acid + NAD+ <=> 2-Hydroxy-3-oxosuccinate + NADH + H+ (R06180, EC 1.1.1.93). Catalysed by tartrate dehydrogenase/decarboxylase / D-malate dehydrogenase: KS03_3626.

## Compounds on the reference map, across all species
Oxygen; CO2; Ammonia; Pyruvate; Acetyl-CoA; L-Glutamate; 2-Oxoglutarate; Hydrogen peroxide; Acetate; Oxaloacetate; Glycine; Succinate; Glyoxylate; Formate; L-Glutamine; L-Serine; Succinyl-CoA; Propanoyl-CoA; Glycerone phosphate; Butanoyl-CoA; (S)-Malate; Citrate; Glycolate; Hydroxypyruvate; 3-Phospho-D-glycerate; Oxalate; D-Glycerate; Glycolaldehyde; Isocitrate; Oxalyl-CoA; Acetoacetyl-CoA; cis-Aconitate; meso-Tartaric acid; 2-Phospho-D-glycerate; (S)-Methylmalonyl-CoA; Formyl-CoA; Crotonoyl-CoA; Pentanoyl-CoA; (R,R)-Tartaric acid; Dihydroxyfumarate; 2-Phosphoglycolate; 4-Hydroxy-2-oxoglutarate; 2-Hydroxy-3-oxopropanoate; D-Ribulose 1,5-bisphosphate; (R)-Methylmalonyl-CoA; Ethylene glycol; Mesaconate; 3-Ethylmalate; 3-Oxalomalate; 3-Propylmalate; Formyl phosphate; 2-Hydroxy-3-oxoadipate; 2-Hydroxy-3-oxosuccinate; trans-2,3-Epoxysuccinate; (R)-3-Hydroxybutanoyl-CoA; L-threo-3-Methylaspartate; L-Malyl-CoA; L-erythro-3-Methylmalyl-CoA; 2-Methylfumaryl-CoA; N-Formylderivatives; (2S)-Ethylmalonyl-CoA; (2S)-Methylsuccinyl-CoA; (2R)-Ethylmalonyl-CoA; D-Ribulose 1-phosphate

## Modules complete in this genome
* Glyoxylate cycle (M00012)
* Glycine cleavage system (M00621)

## Related pathways
* Glycolysis / Gluconeogenesis; Citrate cycle (TCA cycle); Pentose phosphate pathway; Ascorbate and aldarate metabolism; Fatty acid degradation; Purine metabolism; Alanine, aspartate and glutamate metabolism; Glycine, serine and threonine metabolism; Pyruvate metabolism; Carbon fixation by Calvin cycle; Vitamin B6 metabolism; Nitrogen metabolism
